Mismatch repair - Thalassospira sp. B30-1
KEGG pathway thad03430
Organism: Thalassospira sp. B30-1 (Prokaryotes > Bacteria > Alphaproteobacteria > Thalassospira)
Genes are placed on KEGG's reference pathway by orthology. The organism may not use every step.
Only part of this genome's gene assignments is listed here.
Class: Genetic Information Processing > Replication and repair

## Genes
  ligA (IT971_16900): DNA ligase (NAD+) [K01972; EC 6.5.1.2]
  dnaE (IT971_11120): DNA polymerase III subunit alpha [K02337; EC 2.7.7.7]
  IT971_17040: DNA polymerase III subunit epsilon [K02342; EC 2.7.7.7]
  ssb (IT971_10150): single-strand DNA-binding protein [K03111]
  mutS (IT971_21105): DNA mismatch repair protein MutS [K03555]
  mutL (IT971_18010): DNA mismatch repair protein MutL [K03572]
  IT971_06380: exodeoxyribonuclease VII small subunit [K03602; EC 3.1.11.6]
  IT971_16960: UvrD-helicase domain-containing protein [K03657; EC 5.6.2.4]
  recJ (IT971_07815): single-stranded-DNA-specific exonuclease [K07462; EC 3.1.-.-]
